Metabolic pathways - Vitreoscilla massiliensis (part 3 of 7)
KEGG pathway vms01100
Organism: Vitreoscilla massiliensis (Prokaryotes > Bacteria > Betaproteobacteria > Vitreoscilla)
Genes are placed on KEGG's reference pathway by orthology. The organism may not use every step.
Only part of this genome's gene assignments is listed here.

## Fatty acid biosynthesis, initiation (module M00082, complete in this genome)
  Alternative to steps 3-4: Acetyl-CoA + Malonyl-[acyl-carrier protein] <=> Acetoacetyl-[acp]. Acetyl-CoA + Malonyl-[acyl-carrier protein] <=> Acetoacetyl-[acp] + CoA + CO2 (R10707, EC 2.3.1.180). Catalysed by 3-oxoacyl-[acyl-carrier-protein] synthase III: LVJ82_04115, LVJ82_18190.

## dTDP-L-Rha biosynthesis, Glc-1P => dTDP-L-Rha (module M00793, complete in this genome)
Step 1: D-Glucose 1-phosphate <=> dTDP-glucose. dTTP + D-Glucose 1-phosphate <=> Diphosphate + dTDP-glucose (R02328, EC 2.7.7.24). Catalysed by glucose-1-phosphate thymidylyltransferase: rfbA (LVJ82_06265).
Step 2: dTDP-glucose <=> dTDP-4-oxo-6-deoxy-D-glucose. dTDP-glucose <=> dTDP-4-oxo-6-deoxy-D-glucose + H2O (R06513, EC 4.2.1.46). Catalysed by dTDP-glucose 4,6-dehydratase: rfbB (LVJ82_06260).
Step 3: dTDP-4-oxo-6-deoxy-D-glucose <=> dTDP-4-dehydro-beta-L-rhamnose (R06514, EC 5.1.3.13). Catalysed by dTDP-4-dehydrorhamnose 3,5-epimerase: rfbC (LVJ82_06270).
Step 4: dTDP-4-dehydro-beta-L-rhamnose <=> dTDP-L-rhamnose. dTDP-L-rhamnose + NADP+ <=> dTDP-4-dehydro-beta-L-rhamnose + NADPH + H+ (R02777, EC 1.1.1.133). Catalysed by dTDP-4-dehydrorhamnose reductase: rfbD (LVJ82_06275).

## Lipoic acid biosynthesis, plants and bacteria, octanoyl-ACP => dihydrolipoyl-E2/H (module M00881, complete in this genome)
Step 1: Octanoyl-[acp] <=> [Lipoyl-carrier protein E2]-N6-octanoyl-L-lysine. Octanoyl-[acp] + Lipoyl-carrier protein E2 <=> [Lipoyl-carrier protein E2]-N6-octanoyl-L-lysine + Acyl-carrier protein (R12427, EC 2.3.1.181). Catalysed by lipoyl(octanoyl) transferase: lipB (LVJ82_03925).
Step 2: [Lipoyl-carrier protein E2]-N6-octanoyl-L-lysine <=> Enzyme N6-(dihydrolipoyl)lysine. [Lipoyl-carrier protein E2]-N6-octanoyl-L-lysine + [Fe-S] cluster scaffold protein carrying a [4Fe-4S]2+ cluster + 2 S-Adenosyl-L-methionine + 2 Reduced [2Fe-2S] ferredoxin + 8 H+ <=> Enzyme N6-(dihydrolipoyl)lysine + [Fe-S] cluster scaffold protein + 2 Hydrogen sulfide + 4 Fe2+ + 2 L-Methionine + 2 5'-Deoxyadenosine + 2 Oxidized [2Fe-2S] ferredoxin (R12423, EC 2.8.1.8). Catalysed by lipoyl synthase: lipA (LVJ82_03930).
Step 3: From the substrate of step 1: Octanoyl-[acp] <=> [Glycine cleavage system H]-N6-octanoyl-L-lysine. Octanoyl-[acp] + Glycine cleavage system H <=> [Glycine cleavage system H]-N6-octanoyl-L-lysine + Acyl-carrier protein (R12428, EC 2.3.1.181). Catalysed by lipoyl(octanoyl) transferase: lipB.
Step 4: [Glycine cleavage system H]-N6-octanoyl-L-lysine <=> Dihydrolipoylprotein. [Glycine cleavage system H]-N6-octanoyl-L-lysine + [Fe-S] cluster scaffold protein carrying a [4Fe-4S]2+ cluster + 2 S-Adenosyl-L-methionine + 2 Reduced [2Fe-2S] ferredoxin + 8 H+ <=> Dihydrolipoylprotein + [Fe-S] cluster scaffold protein + 2 Hydrogen sulfide + 4 Fe2+ + 2 L-Methionine + 2 5'-Deoxyadenosine + 2 Oxidized [2Fe-2S] ferredoxin (R12424, EC 2.8.1.8). Catalysed by lipoyl synthase: lipA.

## Thiamine salvage pathway, HMP/HET => TMP (module M00899, complete in this genome)
Step 1: 5-(2-Hydroxyethyl)-4-methylthiazole <=> 4-Methyl-5-(2-phosphooxyethyl)thiazole. ATP + 5-(2-Hydroxyethyl)-4-methylthiazole <=> ADP + 4-Methyl-5-(2-phosphooxyethyl)thiazole (R04448, EC 2.7.1.50). Catalysed by hydroxyethylthiazole kinase: thiM (LVJ82_12865).
Step 2: New starting compound: 4-Amino-5-hydroxymethyl-2-methylpyrimidine <=> 4-Amino-2-methyl-5-(phosphooxymethyl)pyrimidine. ATP + 4-Amino-5-hydroxymethyl-2-methylpyrimidine <=> ADP + 4-Amino-2-methyl-5-(phosphooxymethyl)pyrimidine (R03471, EC 2.7.1.49). Catalysed by hydroxymethylpyrimidine/phosphomethylpyrimidine kinase: thiD (LVJ82_12870).
Step 3: 4-Amino-2-methyl-5-(phosphooxymethyl)pyrimidine <=> 4-Amino-5-hydroxymethyl-2-methylpyrimidine diphosphate. ATP + 4-Amino-2-methyl-5-(phosphooxymethyl)pyrimidine <=> ADP + 4-Amino-5-hydroxymethyl-2-methylpyrimidine diphosphate (R04509, EC 2.7.4.7). Catalysed by hydroxymethylpyrimidine/phosphomethylpyrimidine kinase: thiD.
Step 4: 4-Amino-5-hydroxymethyl-2-methylpyrimidine diphosphate + 4-Methyl-5-(2-phosphooxyethyl)thiazole <=> Thiamin monophosphate. 4-Amino-5-hydroxymethyl-2-methylpyrimidine diphosphate + 4-Methyl-5-(2-phosphooxyethyl)thiazole <=> Diphosphate + Thiamin monophosphate (R03223, EC 2.5.1.3). Catalysed by thiamine-phosphate pyrophosphorylase: thiE (LVJ82_12875).

## UDP-MurNAc biosynthesis, anhMurNAc => UDP-MurNAc (module M00996, complete in this genome)
Step 1: 1,6-Anhydro-N-acetyl-beta-muramate <=> N-Acetylmuramic acid 6-phosphate. ATP + 1,6-Anhydro-N-acetyl-beta-muramate + H2O <=> ADP + N-Acetylmuramic acid 6-phosphate (R12755, EC 2.7.1.170). Catalysed by anhydro-N-acetylmuramic acid kinase: LVJ82_09800.
Step 2: N-Acetylmuramic acid 6-phosphate <=> N-Acetylmuramate. N-Acetylmuramic acid 6-phosphate + H2O <=> N-Acetylmuramate + Orthophosphate (R11785, EC 3.1.3.105). Catalysed by N-acetyl-D-muramate 6-phosphate phosphatase: LVJ82_18315.
Step 3: N-Acetylmuramate <=> N-Acetylmuramic acid alpha-1-phosphate. N-Acetylmuramate + ATP <=> N-Acetylmuramic acid alpha-1-phosphate + ADP (R11024, EC 2.7.1.221). Catalysed by N-acetylmuramate 1-kinase: LVJ82_09720.
Step 4: N-Acetylmuramic acid alpha-1-phosphate <=> UDP-N-acetylmuramate. N-Acetylmuramic acid alpha-1-phosphate + UTP <=> UDP-N-acetylmuramate + Diphosphate (R11025, EC 2.7.7.99). Catalysed by N-acetyl-alpha-D-muramate 1-phosphate uridylyltransferase: LVJ82_09200.

## Phenylalanine biosynthesis, chorismate => phenylpyruvate => phenylalanine (module M00024, complete in this genome)
Step 1: Chorismate <=> Prephenate (R01715, EC 5.4.99.5). Catalysed by chorismate mutase / prephenate dehydratase: pheA (LVJ82_12275).
Step 2: Prephenate <=> Phenylpyruvate. Prephenate <=> Phenylpyruvate + H2O + CO2 (R01373, EC 4.2.1.51). Catalysed by chorismate mutase / prephenate dehydratase: pheA.
Step 3: Phenylpyruvate <=> L-Phenylalanine. L-Phenylalanine + 2-Oxoglutarate <=> Phenylpyruvate + L-Glutamate (R00694, EC 2.6.1.57, 2.6.1.9). Catalysed by histidinol-phosphate aminotransferase: hisC (LVJ82_02715), hisC (LVJ82_07415); aromatic-amino-acid transaminase: LVJ82_05220.

## Tyrosine biosynthesis, chorismate => HPP => tyrosine (module M00025, complete in this genome)
Step 1: Chorismate <=> Prephenate. Reaction R01715 (pheA), as in step 1 of module M00024.
Step 2: Prephenate <=> 3-(4-Hydroxyphenyl)pyruvate. Prephenate + NAD+ <=> 3-(4-Hydroxyphenyl)pyruvate + CO2 + NADH + H+ (R01728, EC 1.3.1.12). Catalysed by prephenate dehydrogenase: LVJ82_02580.
Step 3: 3-(4-Hydroxyphenyl)pyruvate <=> L-Tyrosine. L-Tyrosine + 2-Oxoglutarate <=> 3-(4-Hydroxyphenyl)pyruvate + L-Glutamate (R00734, EC 2.6.1.57, 2.6.1.9). Catalysed by histidinol-phosphate aminotransferase: hisC; aromatic-amino-acid transaminase: LVJ82_05220.

## Proline biosynthesis, glutamate => proline (module M00015, complete in this genome)
Step 1: L-Glutamate <=> L-Glutamyl 5-phosphate. ATP + L-Glutamate <=> ADP + L-Glutamyl 5-phosphate (R00239, EC 2.7.2.11). Catalysed by glutamate 5-kinase: proB (LVJ82_07785).
Step 2: L-Glutamyl 5-phosphate <=> L-Glutamate 5-semialdehyde. L-Glutamate 5-semialdehyde + Orthophosphate + NADP+ <=> L-Glutamyl 5-phosphate + NADPH + H+ (R03313, EC 1.2.1.41). Catalysed by glutamate-5-semialdehyde dehydrogenase: LVJ82_05770.
Step 3: L-Glutamate 5-semialdehyde <=> (S)-1-Pyrroline-5-carboxylate. L-Glutamate 5-semialdehyde <=> (S)-1-Pyrroline-5-carboxylate + H2O (R03314). Non-enzymatic.
Step 4: (S)-1-Pyrroline-5-carboxylate <=> L-Proline. L-Proline + NADP+ <=> (S)-1-Pyrroline-5-carboxylate + NADPH + H+ (R01251, EC 1.5.1.2). Catalysed by pyrroline-5-carboxylate reductase: proC (LVJ82_08815).

## UDP-Glc biosynthesis, Glc => UDP-Glc (module M00549, complete in this genome)
Step 1: alpha-D-Glucose <=> alpha-D-Glucose 6-phosphate. ATP + alpha-D-Glucose <=> ADP + alpha-D-Glucose 6-phosphate (R01786, EC 2.7.1.2). Catalysed by glucokinase: LVJ82_18385.
Step 2: alpha-D-Glucose 6-phosphate <=> D-Glucose 1-phosphate. D-Glucose 1-phosphate <=> alpha-D-Glucose 6-phosphate (R00959, EC 5.4.2.2). Catalysed by phosphomannomutase / phosphoglucomutase: LVJ82_14295.
Step 3: D-Glucose 1-phosphate <=> UDP-glucose. UTP + D-Glucose 1-phosphate <=> Diphosphate + UDP-glucose (R00289, EC 2.7.7.9). Catalysed by UTP--glucose-1-phosphate uridylyltransferase: galU (LVJ82_10035).

## Arginine biosynthesis, ornithine => arginine (module M00844, complete in this genome)
Step 1: Carbamoyl phosphate + L-Ornithine <=> L-Citrulline. Carbamoyl phosphate + L-Ornithine <=> Orthophosphate + L-Citrulline (R01398, EC 2.1.3.3). Catalysed by ornithine carbamoyltransferase: argF (LVJ82_13340).
Step 2: L-Citrulline + L-Aspartate <=> N-(L-Arginino)succinate. ATP + L-Citrulline + L-Aspartate <=> AMP + Diphosphate + N-(L-Arginino)succinate (R01954, EC 6.3.4.5). Catalysed by argininosuccinate synthase: argG (LVJ82_14885).
Step 3: N-(L-Arginino)succinate <=> L-Arginine + Fumarate. N-(L-Arginino)succinate <=> Fumarate + L-Arginine (R01086, EC 4.3.2.1). Catalysed by argininosuccinate lyase: argH (LVJ82_17945).

## Cysteine biosynthesis, serine => cysteine (module M00021, complete in this genome)
Step 1: L-Serine <=> O-Acetyl-L-serine. L-Serine + Acetyl-CoA <=> O-Acetyl-L-serine + CoA (R00586, EC 2.3.1.30). Catalysed by serine O-acetyltransferase: cysE (LVJ82_05195), LVJ82_11800.
Step 2: O-Acetyl-L-serine + Hydrogen sulfide <=> L-Cysteine. O-Acetyl-L-serine + Hydrogen sulfide <=> L-Cysteine + Acetate (R00897, EC 2.5.1.47). Catalysed by cysteine synthase: LVJ82_03355, cysK (LVJ82_16465).

## Glutathione biosynthesis, glutamate => glutathione (module M00118, complete in this genome)
Step 1: L-Glutamate <=> gamma-L-Glutamyl-L-cysteine. ATP + L-Glutamate + L-Cysteine <=> ADP + Orthophosphate + gamma-L-Glutamyl-L-cysteine (R00894, EC 6.3.2.2). Catalysed by glutamate---cysteine ligase: gshA (LVJ82_18080).
Step 2: gamma-L-Glutamyl-L-cysteine <=> Glutathione. ATP + gamma-L-Glutamyl-L-cysteine + Glycine <=> ADP + Orthophosphate + Glutathione (R00497, EC 6.3.2.3). Catalysed by glutathione synthase: gshB (LVJ82_16090).

## Phosphate acetyltransferase-acetate kinase pathway, acetyl-CoA => acetate (module M00579, complete in this genome)
Step 1: Acetyl-CoA <=> Acetyl phosphate. Acetyl-CoA + Orthophosphate <=> CoA + Acetyl phosphate (R00230, EC 2.3.1.8). Catalysed by phosphate acetyltransferase: pta (LVJ82_14125).
Step 2: Acetyl phosphate <=> Acetate. ATP + Acetate <=> ADP + Acetyl phosphate (R00315, EC 2.7.2.1). Catalysed by acetate kinase: LVJ82_04025.

## Proline degradation, proline => glutamate (module M00970, complete in this genome)
Step 1: L-Proline <=> (S)-1-Pyrroline-5-carboxylate. L-Proline + Quinone <=> (S)-1-Pyrroline-5-carboxylate + Hydroquinone (R01253, EC 1.5.5.2). Catalysed by RHH-type transcriptional regulator, proline utilization regulon repressor / proline dehydrogenase / delta 1-pyrroline-5-carboxylate dehydrogenase: putA (LVJ82_01195).
Step 2: (S)-1-Pyrroline-5-carboxylate <=> L-Glutamate 5-semialdehyde. L-Glutamate 5-semialdehyde <=> (S)-1-Pyrroline-5-carboxylate + H2O (R03314). Non-enzymatic.
Step 3: L-Glutamate 5-semialdehyde <=> L-Glutamate. L-Glutamate 5-semialdehyde + NADP+ + H2O <=> L-Glutamate + NADPH + H+ (R13148, EC 1.2.1.88). Catalysed by RHH-type transcriptional regulator, proline utilization regulon repressor / proline dehydrogenase / delta 1-pyrroline-5-carboxylate dehydrogenase: putA.

## Reductive pentose phosphate cycle (Calvin cycle) (module M00165, partly present)
Step 1: CO2 + D-Ribulose 1,5-bisphosphate <=> 3-Phospho-D-glycerate. Reaction R00024.
Step 2: 3-Phospho-D-glycerate <=> 3-Phospho-D-glyceroyl phosphate. ATP + 3-Phospho-D-glycerate <=> ADP + 3-Phospho-D-glyceroyl phosphate (R01512, EC 2.7.2.3). Catalysed by phosphoglycerate kinase: LVJ82_09785.
Step 3: 3-Phospho-D-glyceroyl phosphate <=> D-Glyceraldehyde 3-phosphate. D-Glyceraldehyde 3-phosphate + Orthophosphate + NAD+ <=> 3-Phospho-D-glyceroyl phosphate + NADH + H+ (R01061, EC 1.2.1.12). Catalysed by glyceraldehyde 3-phosphate dehydrogenase (phosphorylating): gap (LVJ82_14595).
Step 4: D-Glyceraldehyde 3-phosphate <=> Glycerone phosphate (R01015, EC 5.3.1.1). Catalysed by triosephosphate isomerase (TIM): tpiA (LVJ82_10080).
Step 5: D-Glyceraldehyde 3-phosphate + Glycerone phosphate <=> D-Fructose 1,6-bisphosphate. D-Fructose 1,6-bisphosphate <=> Glycerone phosphate + D-Glyceraldehyde 3-phosphate (R01068, EC 4.1.2.13). Catalysed by fructose-bisphosphate aldolase, class II: fba (LVJ82_09925).
Step 6: D-Fructose 1,6-bisphosphate <=> D-Fructose 6-phosphate. D-Fructose 1,6-bisphosphate + H2O <=> D-Fructose 6-phosphate + Orthophosphate (R00762, EC 3.1.3.11). Catalysed by fructose-1,6-bisphosphatase I: LVJ82_04255.
Step 7: D-Fructose 6-phosphate + D-Glyceraldehyde 3-phosphate <=> D-Erythrose 4-phosphate + D-Xylulose 5-phosphate. Reaction R01067 (tkt), as in step 1 of module M00007.
Step 8: D-Erythrose 4-phosphate + Glycerone phosphate <=> Sedoheptulose 1,7-bisphosphate. Sedoheptulose 1,7-bisphosphate <=> Glycerone phosphate + D-Erythrose 4-phosphate (R01829, EC 4.1.2.13). Catalysed by fructose-bisphosphate aldolase, class II: fba.
Step 9: From the product of step 7: D-Erythrose 4-phosphate + D-Fructose 6-phosphate <=> Sedoheptulose 7-phosphate + D-Glyceraldehyde 3-phosphate. Reaction R08575 (tal), as in step 2 of module M00007.
Step 10: From the product of step 8: Sedoheptulose 1,7-bisphosphate <=> Sedoheptulose 7-phosphate. Reaction R01845.
Step 11: Sedoheptulose 7-phosphate + D-Glyceraldehyde 3-phosphate <=> D-Ribose 5-phosphate + D-Xylulose 5-phosphate. Reaction R01641 (tkt), as in step 3 of module M00007.
Step 12: D-Ribose 5-phosphate <=> D-Ribulose 5-phosphate. Reaction R01056 (rpiA), as in step 5 of module M00007.
Step 13: From the product of step 11: D-Xylulose 5-phosphate <=> D-Ribulose 5-phosphate. Reaction R01529 (rpe), as in step 4 of module M00007.
Step 14: D-Ribulose 5-phosphate <=> D-Ribulose 1,5-bisphosphate. Reaction R01523.

## Pentose phosphate pathway (Pentose phosphate cycle) (module M00004, partly present)
Step 1: beta-D-Glucose 6-phosphate <=> D-Glucono-1,5-lactone 6-phosphate. Reaction R02736 (zwf), as in step 1 of module M00008. Alternatively: beta-D-Glucose 6-phosphate + NAD+ <=> D-Glucono-1,5-lactone 6-phosphate + NADH + H+ (R10907, EC 1.1.1.363). Catalysed by glucose-6-phosphate 1-dehydrogenase: zwf.
Step 2: D-Glucono-1,5-lactone 6-phosphate <=> 6-Phospho-D-gluconate. Reaction R02035 (pgl), as in step 2 of module M00008.
Step 3: 6-Phospho-D-gluconate <=> D-Ribulose 5-phosphate. Reaction R01528 or R10221.
Step 4: D-Ribulose 5-phosphate <=> D-Xylulose 5-phosphate. Reaction R01529 (rpe), as in step 4 of module M00007.
Step 5: From the product of step 3: D-Ribulose 5-phosphate <=> D-Ribose 5-phosphate. Reaction R01056 (rpiA), as in step 5 of module M00007.
Step 6: D-Ribose 5-phosphate + D-Xylulose 5-phosphate <=> Sedoheptulose 7-phosphate + D-Glyceraldehyde 3-phosphate. Reaction R01641 (tkt), as in step 3 of module M00007.
Step 7: Sedoheptulose 7-phosphate + D-Glyceraldehyde 3-phosphate <=> D-Erythrose 4-phosphate + D-Fructose 6-phosphate. Reaction R08575 (tal), as in step 2 of module M00007.
Step 8: D-Erythrose 4-phosphate + D-Xylulose 5-phosphate <=> D-Fructose 6-phosphate + D-Glyceraldehyde 3-phosphate. Reaction R01067 (tkt), as in step 1 of module M00007.
Step 9: D-Fructose 6-phosphate <=> alpha-D-Glucose 6-phosphate. alpha-D-Glucose 6-phosphate <=> D-Fructose 6-phosphate (R13199, EC 5.3.1.9). Catalysed by glucose-6-phosphate isomerase: pgi (LVJ82_12740).
Step 10: alpha-D-Glucose 6-phosphate <=> beta-D-Glucose 6-phosphate (R02739, EC 5.3.1.9). Catalysed by glucose-6-phosphate isomerase: pgi.

## Heme biosynthesis, plants and bacteria, glutamate => heme (module M00121, partly present)
Step 1: L-Glutamate <=> L-Glutamyl-tRNA(Glu). tRNA(Glu) + L-Glutamate + ATP <=> L-Glutamyl-tRNA(Glu) + Diphosphate + AMP (R05578, EC 6.1.1.17). Catalysed by glutamyl-tRNA synthetase: gltX (LVJ82_03780).
Step 2: L-Glutamyl-tRNA(Glu) <=> (S)-4-Amino-5-oxopentanoate. L-Glutamyl-tRNA(Glu) + NADPH + H+ <=> (S)-4-Amino-5-oxopentanoate + tRNA(Glu) + NADP+ (R04109, EC 1.2.1.70). Catalysed by glutamyl-tRNA reductase: hemA (LVJ82_13945).
Step 3: (S)-4-Amino-5-oxopentanoate <=> 5-Aminolevulinate. 5-Aminolevulinate <=> (S)-4-Amino-5-oxopentanoate (R02272, EC 5.4.3.8). Catalysed by glutamate-1-semialdehyde 2,1-aminomutase: LVJ82_05645, hemL (LVJ82_08500).
Step 4: 5-Aminolevulinate <=> Porphobilinogen. 2 5-Aminolevulinate <=> Porphobilinogen + 2 H2O (R00036, EC 4.2.1.24). Catalysed by porphobilinogen synthase: hemB (LVJ82_00230).
Step 5: Porphobilinogen <=> Hydroxymethylbilane. 4 Porphobilinogen + H2O <=> Hydroxymethylbilane + 4 Ammonia (R00084, EC 2.5.1.61). Catalysed by hydroxymethylbilane synthase: hemC (LVJ82_02530).
Step 6: Hydroxymethylbilane <=> Uroporphyrinogen III. Reaction R03165.
Step 7: Uroporphyrinogen III <=> Coproporphyrinogen III. Uroporphyrinogen III <=> Coproporphyrinogen III + 4 CO2 (R03197, EC 4.1.1.37). Catalysed by uroporphyrinogen decarboxylase: hemE (LVJ82_12920).
Step 8: Coproporphyrinogen III <=> Protoporphyrinogen IX. Coproporphyrinogen III + Oxygen <=> Protoporphyrinogen IX + 2 CO2 + 2 H2O (R03220, EC 1.3.3.3). Catalysed by coproporphyrinogen III oxidase: hemF (LVJ82_16050). Alternatively: Coproporphyrinogen III + 2 S-Adenosyl-L-methionine <=> Protoporphyrinogen IX + 2 CO2 + 2 L-Methionine + 2 5'-Deoxyadenosine (R06895, EC 1.3.98.3). Catalysed by oxygen-independent coproporphyrinogen III oxidase: hemN (LVJ82_13030).
Step 9: Protoporphyrinogen IX <=> Protoporphyrin. Protoporphyrinogen IX + 3 Quinone <=> Protoporphyrin + 3 Hydroquinone (R09489, EC 1.3.5.3). Catalysed by menaquinone-dependent protoporphyrinogen oxidase: hemG (LVJ82_01515).
Step 10: Protoporphyrin <=> Heme. Protoporphyrin + Fe2+ <=> Heme + 2 H+ (R00310, EC 4.98.1.1). Catalysed by protoporphyrin/coproporphyrin ferrochelatase: hemH (LVJ82_09790).

## Histidine biosynthesis, PRPP => histidine (module M00026, partly present)
Step 1: 5-Phospho-alpha-D-ribose 1-diphosphate <=> 1-(5-Phospho-D-ribosyl)-ATP. 1-(5-Phospho-D-ribosyl)-ATP + Diphosphate <=> ATP + 5-Phospho-alpha-D-ribose 1-diphosphate (R01071, EC 2.4.2.17). Catalysed by ATP phosphoribosyltransferase: hisG (LVJ82_09540).
Step 2: 1-(5-Phospho-D-ribosyl)-ATP <=> Phosphoribosyl-AMP. 1-(5-Phospho-D-ribosyl)-ATP + H2O <=> Phosphoribosyl-AMP + Diphosphate (R04035, EC 3.6.1.31). Catalysed by phosphoribosyl-ATP pyrophosphohydrolase: LVJ82_02680.
Step 3: Phosphoribosyl-AMP <=> 5-(5-Phospho-D-ribosylaminoformimino)-1-(5-phosphoribosyl)-imidazole-4-carboxamide. Phosphoribosyl-AMP + H2O <=> 5-(5-Phospho-D-ribosylaminoformimino)-1-(5-phosphoribosyl)-imidazole-4-carboxamide (R04037, EC 3.5.4.19). Catalysed by phosphoribosyl-AMP cyclohydrolase: hisI (LVJ82_02685).
Step 4: 5-(5-Phospho-D-ribosylaminoformimino)-1-(5-phosphoribosyl)-imidazole-4-carboxamide <=> N-(5'-Phospho-D-1'-ribulosylformimino)-5-amino-1-(5''-phospho-D-ribosyl)-4-imidazolecarboxamide (R04640, EC 5.3.1.16). Catalysed by phosphoribosylformimino-5-aminoimidazole carboxamide ribotide isomerase: hisA (LVJ82_02700).
Step 5: N-(5'-Phospho-D-1'-ribulosylformimino)-5-amino-1-(5''-phospho-D-ribosyl)-4-imidazolecarboxamide <=> D-erythro-1-(Imidazol-4-yl)glycerol 3-phosphate. N-(5'-Phospho-D-1'-ribulosylformimino)-5-amino-1-(5''-phospho-D-ribosyl)-4-imidazolecarboxamide + L-Glutamine <=> D-erythro-1-(Imidazol-4-yl)glycerol 3-phosphate + 1-(5'-Phosphoribosyl)-5-amino-4-imidazolecarboxamide + L-Glutamate (R04558, EC 4.3.2.10). Catalysed by imidazole glycerol-phosphate synthase subunit HisF: hisF (LVJ82_02690); imidazole glycerol-phosphate synthase subunit HisH: hisH (LVJ82_02705).
Step 6: D-erythro-1-(Imidazol-4-yl)glycerol 3-phosphate <=> 3-(Imidazol-4-yl)-2-oxopropyl phosphate. Reaction R03457.
Step 7: 3-(Imidazol-4-yl)-2-oxopropyl phosphate <=> L-Histidinol phosphate. L-Histidinol phosphate + 2-Oxoglutarate <=> 3-(Imidazol-4-yl)-2-oxopropyl phosphate + L-Glutamate (R03243, EC 2.6.1.9). Catalysed by histidinol-phosphate aminotransferase: hisC.
Step 8: L-Histidinol phosphate <=> L-Histidinol. L-Histidinol phosphate + H2O <=> L-Histidinol + Orthophosphate (R03013, EC 3.1.3.15). Catalysed by histidinol-phosphatase: LVJ82_13705.
Step 9: L-Histidinol <=> L-Histidinal. L-Histidinol + NAD+ <=> L-Histidinal + NADH + H+ (R03012, EC 1.1.1.23). Catalysed by histidinol dehydrogenase: hisD (LVJ82_09875).
Step 10: L-Histidinal <=> L-Histidine. L-Histidinal + H2O + NAD+ <=> L-Histidine + NADH + H+ (R01163, EC 1.1.1.23). Catalysed by histidinol dehydrogenase: hisD.

## KDO2-lipid A biosynthesis, Raetz pathway, LpxL-LpxM type (module M00060, partly present)
Step 1: UDP-N-acetyl-alpha-D-glucosamine <=> UDP-3-O-(3-hydroxytetradecanoyl)-N-acetylglucosamine. (3R)-3-Hydroxytetradecanoyl-[acyl-carrier protein] + UDP-N-acetyl-alpha-D-glucosamine <=> Acyl-carrier protein + UDP-3-O-(3-hydroxytetradecanoyl)-N-acetylglucosamine (R04567, EC 2.3.1.129). Catalysed by UDP-N-acetylglucosamine acyltransferase: lpxA (LVJ82_06710).
Step 2: UDP-3-O-(3-hydroxytetradecanoyl)-N-acetylglucosamine <=> UDP-3-O-(3-hydroxytetradecanoyl)-D-glucosamine. UDP-3-O-(3-hydroxytetradecanoyl)-N-acetylglucosamine + H2O <=> UDP-3-O-(3-hydroxytetradecanoyl)-D-glucosamine + Acetate (R04587, EC 3.5.1.108). Catalysed by UDP-3-O-[3-hydroxymyristoyl] N-acetylglucosamine deacetylase: lpxC (LVJ82_08950).
Step 3: UDP-3-O-(3-hydroxytetradecanoyl)-D-glucosamine <=> UDP-2,3-bis(3-hydroxytetradecanoyl)glucosamine. UDP-3-O-(3-hydroxytetradecanoyl)-D-glucosamine + (3R)-3-Hydroxytetradecanoyl-[acyl-carrier protein] <=> UDP-2,3-bis(3-hydroxytetradecanoyl)glucosamine + Acyl-carrier protein (R04550, EC 2.3.1.191). Catalysed by UDP-3-O-[3-hydroxymyristoyl] glucosamine N-acyltransferase: lpxD (LVJ82_06720).
Step 4: UDP-2,3-bis(3-hydroxytetradecanoyl)glucosamine <=> Lipid X. UDP-2,3-bis(3-hydroxytetradecanoyl)glucosamine + H2O <=> UMP + Lipid X (R04549, EC 3.6.1.54). Catalysed by UDP-2,3-diacylglucosamine hydrolase: LVJ82_05445.
Step 5: UDP-2,3-bis(3-hydroxytetradecanoyl)glucosamine + Lipid X <=> Lipid A disaccharide. UDP-2,3-bis(3-hydroxytetradecanoyl)glucosamine + Lipid X <=> UDP + Lipid A disaccharide (R04606, EC 2.4.1.182). Catalysed by lipid-A-disaccharide synthase: lpxB (LVJ82_06665).
Step 6: Lipid A disaccharide <=> 2,3,2'3'-Tetrakis(3-hydroxytetradecanoyl)-D-glucosaminyl-1,6-beta-D-glucosamine 1,4'-bisphosphate. ATP + Lipid A disaccharide <=> ADP + 2,3,2'3'-Tetrakis(3-hydroxytetradecanoyl)-D-glucosaminyl-1,6-beta-D-glucosamine 1,4'-bisphosphate (R04657, EC 2.7.1.130). Catalysed by tetraacyldisaccharide 4'-kinase: lpxK (LVJ82_17440).
Step 7: 2,3,2'3'-Tetrakis(3-hydroxytetradecanoyl)-D-glucosaminyl-1,6-beta-D-glucosamine 1,4'-bisphosphate <=> 3-Deoxy-D-manno-octulosonyl-lipid IV(A). 2,3,2'3'-Tetrakis(3-hydroxytetradecanoyl)-D-glucosaminyl-1,6-beta-D-glucosamine 1,4'-bisphosphate + CMP-3-deoxy-D-manno-octulosonate <=> 3-Deoxy-D-manno-octulosonyl-lipid IV(A) + CMP (R04658, EC 2.4.99.12). Catalysed by 3-deoxy-D-manno-octulosonic-acid transferase: waaA (LVJ82_08270).
Step 8: 3-Deoxy-D-manno-octulosonyl-lipid IV(A) <=> KDO2-lipid IVA. 3-Deoxy-D-manno-octulosonyl-lipid IV(A) + CMP-3-deoxy-D-manno-octulosonate <=> KDO2-lipid IVA + CMP (R05074, EC 2.4.99.13). Catalysed by 3-deoxy-D-manno-octulosonic-acid transferase: waaA.
Step 9: KDO2-lipid IVA <=> Lauroyl-KDO2-lipid IV(A). Dodecanoyl-[acyl-carrier protein] + KDO2-lipid IVA <=> Lauroyl-KDO2-lipid IV(A) + Acyl-carrier protein (R05146, EC 2.3.1.241). Catalysed by Kdo2-lipid IVA lauroyltransferase/acyltransferase: LVJ82_10230, LVJ82_10235.
Step 10: Lauroyl-KDO2-lipid IV(A) <=> KDO2-lipid A. Reaction R05075.

## Methionine biosynthesis, aspartate => homoserine => methionine (module M00017, partly present)
Step 1: L-Aspartate <=> 4-Phospho-L-aspartate. Reaction R00480 (LVJ82_18205), as in step 1 of module M00016.
Step 2: 4-Phospho-L-aspartate <=> L-Aspartate 4-semialdehyde. Reaction R02291 (asd), as in step 2 of module M00016.
Step 3: L-Aspartate 4-semialdehyde <=> L-Homoserine. Reaction R01773 (LVJ82_03205, LVJ82_06100), as in step 3 of module M00018. Alternatively: Reaction R01775 (LVJ82_03205, LVJ82_06100), as in step 3 of module M00018.
Step 4: L-Homoserine <=> O-Succinyl-L-homoserine. Succinyl-CoA + L-Homoserine <=> CoA + O-Succinyl-L-homoserine (R01777, EC 2.3.1.46). Catalysed by homoserine O-acetyltransferase/O-succinyltransferase: LVJ82_00120.
Step 5: O-Succinyl-L-homoserine <=> L-Cystathionine. O-Succinyl-L-homoserine + L-Cysteine <=> L-Cystathionine + Succinate (R03260, EC 2.5.1.48). Catalysed by cystathionine gamma-synthase: LVJ82_03380.
Step 6: From the product of step 3: L-Homoserine <=> O-Phospho-L-homoserine. Reaction R01771 (thrB), as in step 4 of module M00018.
Step 7: O-Phospho-L-homoserine <=> L-Cystathionine. Reaction R13363.
Step 8: L-Cystathionine <=> L-Homocysteine. Reaction R01286.
Step 9: L-Homocysteine <=> L-Methionine. 5-Methyltetrahydrofolate + L-Homocysteine <=> Tetrahydrofolate + L-Methionine (R00946, EC 2.1.1.13). Catalysed by 5-methyltetrahydrofolate--homocysteine methyltransferase: metH (LVJ82_08780). Alternatively: 5-Methyltetrahydropteroyltri-L-glutamate + L-Homocysteine <=> Tetrahydropteroyltri-L-glutamate + L-Methionine (R04405, EC 2.1.1.14). Catalysed by 5-methyltetrahydropteroyltriglutamate--homocysteine methyltransferase: metE (LVJ82_05175), LVJ82_12500.

## Reductive citrate cycle (Arnon-Buchanan cycle) (module M00173, partly present)
Step 1: Acetyl-CoA <=> Pyruvate. Reaction R01196 or R10866.
Step 2: Pyruvate <=> Phosphoenolpyruvate. ATP + Pyruvate + H2O <=> AMP + Phosphoenolpyruvate + Orthophosphate (R00199, EC 2.7.9.2). Catalysed by pyruvate, water dikinase: ppsA (LVJ82_05435).
Step 3: Phosphoenolpyruvate <=> Oxaloacetate. Orthophosphate + Oxaloacetate <=> H2O + Phosphoenolpyruvate + CO2 (R00345, EC 4.1.1.31). Catalysed by phosphoenolpyruvate carboxylase: ppc (LVJ82_07125).
Step 4: Oxaloacetate <=> (S)-Malate. Reaction R00342 (LVJ82_11170), as in step 10 of module M00009.
Step 5: (S)-Malate <=> Fumarate. Reaction R01082 (LVJ82_02440, fumC), as in step 9 of module M00009.
Step 6: Fumarate <=> Succinate. Reaction R02164 (sdhA, LVJ82_11195, sdhC, sdhD), as in step 8 of module M00009.
Step 7: Succinate <=> Succinyl-CoA. Reaction R00405 (sucD, sucC), as in step 7 of module M00009.
Step 8: Succinyl-CoA <=> 2-Oxoglutarate. Reaction R01197.
Step 9: 2-Oxoglutarate <=> Isocitrate. Reaction R00267 (icd, LVJ82_18155), as in step 3 of module M00009.
Step 10: Isocitrate <=> cis-Aconitate. Reaction R01900 (acnA, acnB), as in step 2 of module M00009.
Step 11: cis-Aconitate <=> Citrate. Reaction R01325 (acnA, acnB), as in step 2 of module M00009.
Step 12: Citrate <=> (3S)-Citryl-CoA. Reaction R01322.
Step 13: (3S)-Citryl-CoA <=> Oxaloacetate + Acetyl-CoA. Reaction R00354.

## Riboflavin biosynthesis, plants and bacteria, GTP => riboflavin/FMN/FAD (module M00125, partly present)
Step 1: GTP <=> 2,5-Diamino-6-(5-phospho-D-ribosylamino)pyrimidin-4(3H)-one. GTP + 4 H2O <=> Formate + 2,5-Diamino-6-(5-phospho-D-ribosylamino)pyrimidin-4(3H)-one + 2 Orthophosphate (R00425, EC 3.5.4.25). Catalysed by GTP cyclohydrolase II: ribA (LVJ82_15885); 3,4-dihydroxy 2-butanone 4-phosphate synthase / GTP cyclohydrolase II: ribB (LVJ82_03955).
Step 2: 2,5-Diamino-6-(5-phospho-D-ribosylamino)pyrimidin-4(3H)-one <=> 5-Amino-6-(5'-phosphoribosylamino)uracil. 2,5-Diamino-6-(5-phospho-D-ribosylamino)pyrimidin-4(3H)-one + H2O <=> 5-Amino-6-(5'-phosphoribosylamino)uracil + Ammonia (R03459, EC 3.5.4.26). Catalysed by diaminohydroxyphosphoribosylaminopyrimidine deaminase / 5-amino-6-(5-phosphoribosylamino)uracil reductase: ribD (LVJ82_06255).
Step 3: 5-Amino-6-(5'-phosphoribosylamino)uracil <=> 5-Amino-6-(5'-phospho-D-ribitylamino)uracil. 5-Amino-6-(5'-phospho-D-ribitylamino)uracil + NADP+ <=> 5-Amino-6-(5'-phosphoribosylamino)uracil + NADPH + H+ (R03458, EC 1.1.1.193). Catalysed by diaminohydroxyphosphoribosylaminopyrimidine deaminase / 5-amino-6-(5-phosphoribosylamino)uracil reductase: ribD.
Step 4: 5-Amino-6-(5'-phospho-D-ribitylamino)uracil <=> 5-Amino-6-(1-D-ribitylamino)uracil. Reaction R07280.
Step 5: New starting compound: D-Ribulose 5-phosphate <=> L-3,4-Dihydroxybutan-2-one 4-phosphate. D-Ribulose 5-phosphate <=> L-3,4-Dihydroxybutan-2-one 4-phosphate + Formate (R07281, EC 4.1.99.12). Catalysed by 3,4-dihydroxy 2-butanone 4-phosphate synthase: ribB (LVJ82_15100); 3,4-dihydroxy 2-butanone 4-phosphate synthase / GTP cyclohydrolase II: ribB.
Step 6: 5-Amino-6-(1-D-ribitylamino)uracil + L-3,4-Dihydroxybutan-2-one 4-phosphate <=> 6,7-Dimethyl-8-(D-ribityl)lumazine. 5-Amino-6-(1-D-ribitylamino)uracil + L-3,4-Dihydroxybutan-2-one 4-phosphate <=> 6,7-Dimethyl-8-(D-ribityl)lumazine + 2 H2O + Orthophosphate (R04457, EC 2.5.1.78). Catalysed by 6,7-dimethyl-8-ribityllumazine synthase: ribH (LVJ82_18130).
Step 7: 6,7-Dimethyl-8-(D-ribityl)lumazine <=> Riboflavin. 2 6,7-Dimethyl-8-(D-ribityl)lumazine <=> Riboflavin + 5-Amino-6-(1-D-ribitylamino)uracil (R00066, EC 2.5.1.9). Catalysed by riboflavin synthase: LVJ82_03950.
Step 8: Riboflavin <=> FMN. ATP + Riboflavin <=> ADP + FMN (R00549, EC 2.7.1.26). Catalysed by riboflavin kinase / FMN adenylyltransferase: ribF (LVJ82_05710).
Step 9: FMN <=> FAD. ATP + FMN <=> Diphosphate + FAD (R00161, EC 2.7.7.2). Catalysed by riboflavin kinase / FMN adenylyltransferase: ribF.

## Glycolysis (Embden-Meyerhof pathway), glucose => pyruvate (module M00001, partly present)
Step 1: alpha-D-Glucose <=> alpha-D-Glucose 6-phosphate. Reaction R01786 (LVJ82_18385), as in step 1 of module M00549.
Step 2: alpha-D-Glucose 6-phosphate <=> D-Fructose 6-phosphate. Reaction R13199 (pgi), as in step 9 of module M00004.
Step 3: D-Fructose 6-phosphate <=> D-Fructose 1,6-bisphosphate. Reaction R00756 or R05805.
Step 4: D-Fructose 1,6-bisphosphate <=> Glycerone phosphate + D-Glyceraldehyde 3-phosphate. Reaction R01068 (fba), as in step 5 of module M00165.
Step 5: Glycerone phosphate <=> D-Glyceraldehyde 3-phosphate. Reaction R01015 (tpiA), as in step 4 of module M00165.
Step 6: D-Glyceraldehyde 3-phosphate <=> 3-Phospho-D-glyceroyl phosphate. Reaction R01061 (gap), as in step 3 of module M00165.
Step 7: 3-Phospho-D-glyceroyl phosphate <=> 3-Phospho-D-glycerate. Reaction R01512 (LVJ82_09785), as in step 2 of module M00165.
Step 8: 3-Phospho-D-glycerate <=> 2-Phospho-D-glycerate. 2-Phospho-D-glycerate <=> 3-Phospho-D-glycerate (R01518, EC 5.4.2.12). Catalysed by 2,3-bisphosphoglycerate-independent phosphoglycerate mutase: gpmI (LVJ82_18475).
Step 9: 2-Phospho-D-glycerate <=> Phosphoenolpyruvate. 2-Phospho-D-glycerate <=> Phosphoenolpyruvate + H2O (R00658, EC 4.2.1.11). Catalysed by enolase 1/2/3: eno (LVJ82_05490).
Step 10: Phosphoenolpyruvate <=> Pyruvate. Reaction R00200.

## C5 isoprenoid biosynthesis, non-mevalonate pathway (module M00096, partly present)
Step 1: D-Glyceraldehyde 3-phosphate + Pyruvate <=> 1-Deoxy-D-xylulose 5-phosphate. Pyruvate + D-Glyceraldehyde 3-phosphate <=> 1-Deoxy-D-xylulose 5-phosphate + CO2 (R05636, EC 2.2.1.7). Catalysed by 1-deoxy-D-xylulose-5-phosphate synthase: dxs (LVJ82_07810).
Step 2: 1-Deoxy-D-xylulose 5-phosphate <=> 2-C-Methyl-D-erythritol 4-phosphate. 2-C-Methyl-D-erythritol 4-phosphate + NADP+ <=> 1-Deoxy-D-xylulose 5-phosphate + NADPH + H+ (R05688, EC 1.1.1.267). Catalysed by 1-deoxy-D-xylulose-5-phosphate reductoisomerase: ispC (LVJ82_06740).
